Glyoxylate and dicarboxylate metabolism in Pseudoalteromonas phenolica
Subsystem of KBase model GCF_001444405.1, a genome-scale metabolic model of Pseudoalteromonas phenolica. It holds 13 reactions and 12 genes.
The model file names no subsystems; reactions are grouped by the subsystem or pathway that their identifiers have in BiGG, VMH, KEGG or MetaCyc, so a group may be only a fragment of its pathway.

reaction | equation | compartment | EC | gene rule | PMID
(R)-Glycerate:NAD+ oxidoreductase | NAD + Glycerate ⇌ NADH + H+ + Tartronate semialdehyde | cytosol | 1.1.1.60 | PP2015_RS09865 | -
(R)-Glycerate:NADP+ oxidoreductase | NADP + Glycerate ⇌ NADPH + H+ + Tartronate semialdehyde | cytosol | 1.1.1.60 | PP2015_RS09865 | -
isocitrate glyoxylate-lyase (succinate-forming) | Isocitrate ⇌ Succinate + Glyoxalate | cytosol | 4.1.3.1 | PP2015_RS17385 | -
Glycolate:NADP+ oxidoreductase | NADP + Glycolate ⇌ NADPH + Glyoxalate + H+ | cytosol | 1.1.1.26, 1.1.1.79 | PP2015_RS12280 | -
Glycolate:NAD+ oxidoreductase | NAD + Glycolate ⇌ NADH + Glyoxalate + H+ | cytosol | 1.1.1.26, 1.1.1.29, 1.1.99.14 | PP2015_RS12280 | -
aldehyde dehydrogenase (glyoxylate, NAD) | H2O + NAD + Glyoxalate ⇌ NADH + 2 H+ + Oxalate | cytosol | - | PP2015_RS20955 and PP2015_RS09325 and PP2015_RS11145 | -
4-hydroxy-2-oxoglutarate glyoxylate-lyase (pyruvate-forming) | 4-Hydroxy-2-oxoglutarate ⇌ Pyruvate + Glyoxalate | cytosol | 4.1.3.16, 4.1.3.42 | PP2015_RS06490 | -
(R)-3-Hydroxybutanoyl-CoA:NADP+ oxidoreductase | NADP + (R)-3-Hydroxybutanoyl-CoA ⇌ NADPH + H+ + Acetoacetyl-CoA | cytosol | 1.1.1.36 | PP2015_RS12495 | -
hydrogen-peroxide:hydrogen-peroxide oxidoreductase | 2 H2O2 → 2 H2O + O2 | cytosol | 1.11.1.21, 1.11.1.6 | PP2015_RS17480 and PP2015_RS18740 | -
10-Formyltetrahydrofolate amidohydrolase | H2O + 10-Formyltetrahydrofolate → Formate + H+ + Tetrahydrofolate | cytosol | 3.5.1.10 | PP2015_RS02725 | -
Formate:NAD+ oxidoreductase | NAD + Formate → NADH + CO2 | cytosol | 1.17.1.9, 1.2.1.2 | - | -
2-Phosphoglycolate phosphohydrolase | H2O + 2-Phosphoglycolate → Phosphate + Glycolate | cytosol | 3.1.3.18 | PP2015_RS15295 | -
glycolaldehyde:NAD+ oxidoreductase | H2O + NAD + Glycolaldehyde → NADH + 2 H+ + Glycolate | cytosol | 1.2.1.21 | - | -